# Valine, leucine and isoleucine biosynthesis - Lysinibacillus sp. BS3
KEGG pathway lyi00290
Organism: Lysinibacillus sp. BS3 (Prokaryotes > Bacteria > Bacilli > Lysinibacillus)
The steps and any description are KEGG's general ones. This genome's genes are matched to them by orthology.
Only part of this genome's gene assignments is listed here.
Class: Metabolism > Amino acid metabolism

## Reactions
- L-Threonine => 2-Oxobutanoate. L-Threonine <=> 2-Oxobutanoate + Ammonia (R00996, EC 4.3.1.19). Catalysed by threonine dehydratase: ilvA (AAJG31_11030).
